CHCC6086 (Chrats-Melkonian/mi_cheese): Nucleotides and nucleic acids
Organism: an organism or community that the file does not name
8 reactions and 6 genes.
The model file names no subsystems; reactions are grouped by the subsystem or pathway that their identifiers have in BiGG, VMH, KEGG or MetaCyc, so a group may be only a fragment of its pathway.

reaction | equation | compartment | EC | gene rule | PMID
Deoxycytidine kinase | ATP + Deoxycytidine -> ADP + DCMP + H+ | cytosol | 2.7.1.145, 2.7.1.213, 2.7.1.74 | CHCC6086_ID_15_171 | -
NAD kinase  GTP | GTP + NAD+ -> GDP + H+ + NADP+ | cytosol | 2.7.1.23 | CHCC6086_ID_15_90 | -
NAD kinase  dATP | DATP + NAD+ -> DADP + H+ + NADP+ | cytosol | 2.7.1.23 | CHCC6086_ID_15_90 | -
NAD kinase  dGTP | DGTP + NAD+ -> DGDP + H+ + NADP+ | cytosol | 2.7.1.23 | CHCC6086_ID_15_90 | -
NAD kinase  dCTP | DCTP + NAD+ -> DCDP + H+ + NADP+ | cytosol | 2.7.1.23 | CHCC6086_ID_15_90 | -
NAD kinase  dTTP | DTTP + NAD+ -> DTDP + H+ + NADP+ | cytosol | 2.7.1.23 | CHCC6086_ID_15_90 | -
Phosphoribosylformylglycinamidine synthase | ATP + N2-Formyl-N1-(5-phospho-D-ribosyl)glycinamide + L-Glutamine + H2O -> ADP + 2-(Formamido)-N1-(5-phospho-D-ribosyl)acetamidine + L-Glutamate + 2 H+ + Phosphate | cytosol | 6.3.5.3 | CHCC6086_ID_19_194 and CHCC6086_ID_19_195 and CHCC6086_ID_19_196 | -
Phosphoribosylaminoimidazole synthetase | ATP + 2-(Formamido)-N1-(5-phospho-D-ribosyl)acetamidine -> ADP + 5-amino-1-(5-phospho-D-ribosyl)imidazole + H+ + Phosphate | cytosol | 6.3.3.1 | CHCC6086_ID_19_203 | -

Genes: CHCC6086_ID_15_171, CHCC6086_ID_15_90, CHCC6086_ID_19_203, CHCC6086_ID_19_194, CHCC6086_ID_19_195, CHCC6086_ID_19_196